AGORA2 Streptococcus pneumoniae GA47283: Glutamate metabolism
Organism: Streptococcus pneumoniae GA47283
6 reactions and 5 genes.

reaction | equation | compartment | EC | gene rule | PMID
GLUR: glutamate racemase | D-Glutamate <-> L-glutamate | cytosol | 5.1.1.3 | 760832.3.1822.peg | -
ALATA_L: L-Alanine Transaminase | 2-Oxoglutarate + L-alanine <-> L-glutamate + Pyruvate | cytosol | 2.6.1.2 | 760832.3.1934.peg | -
GLNS: Glutamine Synthetase | ATP + L-glutamate + Ammonium -> ADP + L-glutamine + H+ + phosphate | cytosol | 6.3.1.2 | 760832.3.476_18.peg | -
GLUOX: L-Glutamate:NADP+ oxidoreductase (transaminating) | 2 L-glutamate + NADP+ <-> 2-Oxoglutarate + L-glutamine + H+ + NADPH | cytosol | 1.4.1.13 | unknown gene and SPAR91_RS10585 | -
GLUDy: glutamate dehydrogenase (NADP) | L-glutamate + H2O + NADP+ <-> 2-Oxoglutarate + H+ + NADPH + Ammonium | cytosol | 1.4.1.4 | 760832.3.1307_8.peg | -
P5CD: 1-pyrroline-5-carboxylate dehydrogenase | 1-Pyrroline-5-carboxylate + 2 H2O + NAD+ -> L-glutamate + H+ + NADH | cytosol | 1.5.1.12 | - | -